Anaplerotic Reactions in Vibrio parahaemolyticus RIMD 2210633
Subsystem of EMBL GEMs Vibrio parahaemolyticus RIMD 2210633, a genome-scale metabolic model of Vibrio parahaemolyticus RIMD 2210633. It holds 7 reactions and 11 genes.
The model file names no subsystems; reactions are grouped by the subsystem or pathway that their identifiers have in BiGG, VMH, KEGG or MetaCyc, so a group may be only a fragment of its pathway.

1. Isocitrate lyase, EC 4.1.3.1
   Isocitrate → Glyoxylate + Succinate  (cytosol)
   Genes: NP_796963.1

2. Malate synthase, EC 2.3.3.9
   Acetyl-CoA + Glyoxylate + H2O → Coenzyme A + H+ + L-Malate  (cytosol)
   Genes: NP_796962.1 or NP_799711.1

3. Malic enzyme (NAD), EC 1.1.1.39
   L-Malate + Nicotinamide adenine dinucleotide → CO2 + Nicotinamide adenine dinucleotide - reduced + Pyruvate  (cytosol)
   Genes: NP_797637.1 or NP_799146.1

4. Inorganic diphosphatase, EC 3.6.1.1
   H2O + Diphosphate → H+ + 2 Phosphate  (cytosol)
   Genes: NP_796690.1 or NP_796951.1 or NP_797544.1 or NP_798935.1

5. Inorganic triphosphatase, EC 3.6.1.25
   H2O + Inorganic triphosphate → H+ + Phosphate + Diphosphate  (cytosol)
   Genes: NP_796951.1 or NP_798935.1

6. Phosphoenolpyruvate carboxylase, EC 4.1.1.31
   CO2 + H2O + Phosphoenolpyruvate → H+ + Oxaloacetate + Phosphate  (cytosol)
   Genes: NP_799140.2

7. Phosphoenolpyruvate carboxykinase, EC 4.1.1.49
   ATP + Oxaloacetate → ADP + CO2 + Phosphoenolpyruvate  (cytosol)
   Genes: NP_796508.1